Alanine and Aspartate Metabolism in an organism or community that the file does not name
Subsystem of lane122s000601_bin.7.o (franciscozorrilla/soil_auxo), a genome-scale metabolic model of an organism or community that the file does not name. It holds 3 reactions.
The model file names no subsystems; reactions are grouped by the subsystem or pathway that their identifiers have in BiGG, VMH, KEGG or MetaCyc, so a group may be only a fragment of its pathway.

reaction | equation | compartment | EC | gene rule | PMID
ALAR: Alanine racemase | L-Alanine <=> D-Alanine | cytosol | 5.1.1.1 | - | -
ASNS2: Asparagine synthetase | L-Aspartate + ATP + Ammonium => AMP + L-Asparagine + H+ + Diphosphate | cytosol | 6.3.1.1, 6.3.5.4 | - | -
ASPTA: Aspartate transaminase | 2-Oxoglutarate + L-Aspartate <=> L-Glutamate + Oxaloacetate | cytosol | 2.6.1.1 | - | -